Fatty acid metabolism - Leptospira milleri
KEGG pathway lmil01212
Organism: Leptospira milleri (Prokaryotes > Bacteria > Spirochaetota > Leptospira)
Genes are placed on KEGG's reference pathway by orthology. The organism may not use every step.
Only part of this genome's gene assignments is listed here.
Class: Pathway map

[Reactions]
  Acetoacetyl-[acp] => (3R)-3-Hydroxybutanoyl-[acyl-carrier protein]. (3R)-3-Hydroxybutanoyl-[acyl-carrier protein] + NADP+ <=> Acetoacetyl-[acp] + NADPH + H+ (R04533, EC 1.1.1.100). Catalysed by 3-oxoacyl-[acyl-carrier protein] reductase: fabG (AB3N58_12085).
  But-2-enoyl-[acyl-carrier protein] => Butyryl-[acp]. Butyryl-[acp] + NAD+ <=> But-2-enoyl-[acyl-carrier protein] + NADH + H+ (R04429, EC 1.3.1.9). Catalysed by enoyl-[acyl-carrier protein] reductase I: AB3N58_05435.
  But-2-enoyl-[acyl-carrier protein] => Butyryl-[acp]. Butyryl-[acp] + NADP+ <=> But-2-enoyl-[acyl-carrier protein] + NADPH + H+ (R04430, EC 1.3.1.10). Catalysed by enoyl-[acyl-carrier protein] reductase I: AB3N58_05435.
  3-Oxohexanoyl-[acp] => (3R)-3-Hydroxyhexanoyl-[acyl-carrier protein]. (3R)-3-Hydroxyhexanoyl-[acyl-carrier protein] + NADP+ <=> 3-Oxohexanoyl-[acp] + NADPH + H+ (R04953, EC 1.1.1.100). Catalysed by 3-oxoacyl-[acyl-carrier protein] reductase: fabG.
  trans-Hex-2-enoyl-[acp] => Hexanoyl-[acp]. Hexanoyl-[acp] + NAD+ <=> trans-Hex-2-enoyl-[acp] + NADH + H+ (R04955, EC 1.3.1.9). Catalysed by enoyl-[acyl-carrier protein] reductase I: AB3N58_05435.
  trans-Hex-2-enoyl-[acp] => Hexanoyl-[acp]. Hexanoyl-[acp] + NADP+ <=> trans-Hex-2-enoyl-[acp] + NADPH + H+ (R04956, EC 1.3.1.10). Catalysed by enoyl-[acyl-carrier protein] reductase I: AB3N58_05435.
  3-Oxooctanoyl-[acp] => (3R)-3-Hydroxyoctanoyl-[acyl-carrier protein]. (3R)-3-Hydroxyoctanoyl-[acyl-carrier protein] + NADP+ <=> 3-Oxooctanoyl-[acp] + NADPH + H+ (R04536, EC 1.1.1.100). Catalysed by 3-oxoacyl-[acyl-carrier protein] reductase: fabG.
  trans-Oct-2-enoyl-[acp] => Octanoyl-[acp]. Octanoyl-[acp] + NAD+ <=> trans-Oct-2-enoyl-[acp] + NADH + H+ (R04958, EC 1.3.1.9). Catalysed by enoyl-[acyl-carrier protein] reductase I: AB3N58_05435.
  trans-Oct-2-enoyl-[acp] => Octanoyl-[acp]. Octanoyl-[acp] + NADP+ <=> trans-Oct-2-enoyl-[acp] + NADPH + H+ (R04959, EC 1.3.1.10). Catalysed by enoyl-[acyl-carrier protein] reductase I: AB3N58_05435.
  3-Oxodecanoyl-[acp] => (3R)-3-Hydroxydecanoyl-[acyl-carrier protein]. (3R)-3-Hydroxydecanoyl-[acyl-carrier protein] + NADP+ <=> 3-Oxodecanoyl-[acp] + NADPH (R04534, EC 1.1.1.100). Catalysed by 3-oxoacyl-[acyl-carrier protein] reductase: fabG.
  trans-Dec-2-enoyl-[acp] => Decanoyl-[acp]. Decanoyl-[acp] + NAD+ <=> trans-Dec-2-enoyl-[acp] + NADH + H+ (R04961, EC 1.3.1.9). Catalysed by enoyl-[acyl-carrier protein] reductase I: AB3N58_05435.
  trans-Dec-2-enoyl-[acp] => Decanoyl-[acp]. Decanoyl-[acp] + NADP+ <=> trans-Dec-2-enoyl-[acp] + NADPH + H+ (R04962, EC 1.3.1.10). Catalysed by enoyl-[acyl-carrier protein] reductase I: AB3N58_05435.
  3-Oxododecanoyl-[acp] => (3R)-3-Hydroxydodecanoyl-[acyl-carrier protein]. (3R)-3-Hydroxydodecanoyl-[acyl-carrier protein] + NADP+ <=> 3-Oxododecanoyl-[acp] + NADPH + H+ (R04964, EC 1.1.1.100). Catalysed by 3-oxoacyl-[acyl-carrier protein] reductase: fabG.
  trans-Dodec-2-enoyl-[acp] => Dodecanoyl-[acyl-carrier protein]. Dodecanoyl-[acyl-carrier protein] + NAD+ <=> trans-Dodec-2-enoyl-[acp] + NADH + H+ (R04724, EC 1.3.1.9). Catalysed by enoyl-[acyl-carrier protein] reductase I: AB3N58_05435.
  trans-Dodec-2-enoyl-[acp] => Dodecanoyl-[acyl-carrier protein]. Dodecanoyl-[acyl-carrier protein] + NADP+ <=> trans-Dodec-2-enoyl-[acp] + NADPH + H+ (R04725, EC 1.3.1.10). Catalysed by enoyl-[acyl-carrier protein] reductase I: AB3N58_05435.
  3-Oxotetradecanoyl-[acp] => (3R)-3-Hydroxytetradecanoyl-[acyl-carrier protein]. (3R)-3-Hydroxytetradecanoyl-[acyl-carrier protein] + NADP+ <=> 3-Oxotetradecanoyl-[acp] + NADPH + H+ (R04566, EC 1.1.1.100). Catalysed by 3-oxoacyl-[acyl-carrier protein] reductase: fabG.
  trans-Tetradec-2-enoyl-[acp] => Tetradecanoyl-[acp]. Tetradecanoyl-[acp] + NAD+ <=> trans-Tetradec-2-enoyl-[acp] + NADH + H+ (R04966, EC 1.3.1.9). Catalysed by enoyl-[acyl-carrier protein] reductase I: AB3N58_05435.
  trans-Tetradec-2-enoyl-[acp] => Tetradecanoyl-[acp]. Tetradecanoyl-[acp] + NADP+ <=> trans-Tetradec-2-enoyl-[acp] + NADPH + H+ (R04967, EC 1.3.1.10). Catalysed by enoyl-[acyl-carrier protein] reductase I: AB3N58_05435.
  3-Oxohexadecanoyl-[acp] => (3R)-3-Hydroxypalmitoyl-[acyl-carrier protein]. (3R)-3-Hydroxypalmitoyl-[acyl-carrier protein] + NADP+ <=> 3-Oxohexadecanoyl-[acp] + NADPH + H+ (R04543, EC 1.1.1.100). Catalysed by 3-oxoacyl-[acyl-carrier protein] reductase: fabG.
  trans-Hexadec-2-enoyl-[acp] => Hexadecanoyl-[acp]. Hexadecanoyl-[acp] + NAD+ <=> trans-Hexadec-2-enoyl-[acp] + NADH + H+ (R04969, EC 1.3.1.9). Catalysed by enoyl-[acyl-carrier protein] reductase I: AB3N58_05435.
  trans-Hexadec-2-enoyl-[acp] => Hexadecanoyl-[acp]. Hexadecanoyl-[acp] + NADP+ <=> trans-Hexadec-2-enoyl-[acp] + NADPH + H+ (R04970, EC 1.3.1.10). Catalysed by enoyl-[acyl-carrier protein] reductase I: AB3N58_05435.
  Palmitoyl-CoA => trans-Hexadec-2-enoyl-CoA. Palmitoyl-CoA + FAD <=> trans-Hexadec-2-enoyl-CoA + FADH2 (R01279, EC 1.3.8.7). Catalysed by acyl-CoA dehydrogenase: AB3N58_00255, AB3N58_15455.
  Tetradecanoyl-CoA => trans-Tetradec-2-enoyl-CoA. Tetradecanoyl-CoA + FAD <=> trans-Tetradec-2-enoyl-CoA + FADH2 (R03990, EC 1.3.8.7). Catalysed by acyl-CoA dehydrogenase: AB3N58_00255, AB3N58_15455.
  Lauroyl-CoA => 2-trans-Dodecenoyl-CoA. Lauroyl-CoA + FAD <=> 2-trans-Dodecenoyl-CoA + FADH2 (R03857, EC 1.3.8.7). Catalysed by acyl-CoA dehydrogenase: AB3N58_00255, AB3N58_15455.
  Decanoyl-CoA => trans-Dec-2-enoyl-CoA. Decanoyl-CoA + FAD <=> trans-Dec-2-enoyl-CoA + FADH2 (R04754, EC 1.3.8.7). Catalysed by acyl-CoA dehydrogenase: AB3N58_00255, AB3N58_15455.
  Octanoyl-CoA => trans-Oct-2-enoyl-CoA. Octanoyl-CoA + FAD <=> trans-Oct-2-enoyl-CoA + FADH2 (R03777, EC 1.3.8.7). Catalysed by acyl-CoA dehydrogenase: AB3N58_00255, AB3N58_15455.
  Hexanoyl-CoA => trans-Hex-2-enoyl-CoA. Hexanoyl-CoA + FAD <=> trans-Hex-2-enoyl-CoA + FADH2 (R04751, EC 1.3.8.7). Catalysed by acyl-CoA dehydrogenase: AB3N58_00255, AB3N58_15455.
  Butanoyl-CoA <=> Crotonoyl-CoA. Butanoyl-CoA + FAD <=> FADH2 + Crotonoyl-CoA (R01175, EC 1.3.8.7). Catalysed by acyl-CoA dehydrogenase: AB3N58_00255, AB3N58_15455.
  3-Oxostearoyl-[acp] => (3R)-3-Hydroxyoctadecanoyl-[acyl-carrier protein]. 3-Oxostearoyl-[acp] + NADPH + H+ <=> (3R)-3-Hydroxyoctadecanoyl-[acyl-carrier protein] + NADP+ (R07763, EC 1.1.1.100). Catalysed by 3-oxoacyl-[acyl-carrier protein] reductase: fabG.
  (2E)-Octadecenoyl-[acp] => Octadecanoyl-[acyl-carrier protein]. (2E)-Octadecenoyl-[acp] + NADH + H+ <=> Octadecanoyl-[acyl-carrier protein] + NAD+ (R07765, EC 1.3.1.9). Catalysed by enoyl-[acyl-carrier protein] reductase I: AB3N58_05435.
